Metabolic pathways - Chlamydia pecorum P787 (part 2 of 3)
KEGG pathway cpec01100
Organism: Chlamydia pecorum P787 (Prokaryotes > Bacteria > Chlamydiota > Chlamydia)
The steps and any description are KEGG's general ones. This genome's genes are matched to them by orthology.

[Riboflavin biosynthesis, plants and bacteria, GTP => riboflavin/FMN/FAD (module M00125, partly present)]
2. 2,5-Diamino-6-(5-phospho-D-ribosylamino)pyrimidin-4(3H)-one <=> 5-Amino-6-(5'-phosphoribosylamino)uracil. 2,5-Diamino-6-(5-phospho-D-ribosylamino)pyrimidin-4(3H)-one + H2O <=> 5-Amino-6-(5'-phosphoribosylamino)uracil + Ammonia (R03459, EC 3.5.4.26). Catalysed by diaminohydroxyphosphoribosylaminopyrimidine deaminase / 5-amino-6-(5-phosphoribosylamino)uracil reductase: ribD (CPE3_0855).
3. 5-Amino-6-(5'-phosphoribosylamino)uracil <=> 5-Amino-6-(5'-phospho-D-ribitylamino)uracil. 5-Amino-6-(5'-phospho-D-ribitylamino)uracil + NADP+ <=> 5-Amino-6-(5'-phosphoribosylamino)uracil + NADPH + H+ (R03458, EC 1.1.1.193). Catalysed by diaminohydroxyphosphoribosylaminopyrimidine deaminase / 5-amino-6-(5-phosphoribosylamino)uracil reductase: ribD.
4. 5-Amino-6-(5'-phospho-D-ribitylamino)uracil <=> 5-Amino-6-(1-D-ribitylamino)uracil. Reaction R07280. No gene is listed for this step.
5. New starting compound: D-Ribulose 5-phosphate <=> L-3,4-Dihydroxybutan-2-one 4-phosphate. D-Ribulose 5-phosphate <=> L-3,4-Dihydroxybutan-2-one 4-phosphate + Formate (R07281, EC 4.1.99.12). Catalysed by 3,4-dihydroxy 2-butanone 4-phosphate synthase / GTP cyclohydrolase II: ribA_ribB.
6. 5-Amino-6-(1-D-ribitylamino)uracil + L-3,4-Dihydroxybutan-2-one 4-phosphate <=> 6,7-Dimethyl-8-(D-ribityl)lumazine. 5-Amino-6-(1-D-ribitylamino)uracil + L-3,4-Dihydroxybutan-2-one 4-phosphate <=> 6,7-Dimethyl-8-(D-ribityl)lumazine + 2 H2O + Orthophosphate (R04457, EC 2.5.1.78). Catalysed by 6,7-dimethyl-8-ribityllumazine synthase: ribH (CPE3_0853).
7. 6,7-Dimethyl-8-(D-ribityl)lumazine <=> Riboflavin. 2 6,7-Dimethyl-8-(D-ribityl)lumazine <=> Riboflavin + 5-Amino-6-(1-D-ribitylamino)uracil (R00066, EC 2.5.1.9). Catalysed by riboflavin synthase: ribE (CPE3_0218).
8. Riboflavin <=> FMN. ATP + Riboflavin <=> ADP + FMN (R00549, EC 2.7.1.26). Catalysed by riboflavin kinase / FMN adenylyltransferase: ribF (CPE3_0447).
9. FMN <=> FAD. ATP + FMN <=> Diphosphate + FAD (R00161, EC 2.7.7.2). Catalysed by riboflavin kinase / FMN adenylyltransferase: ribF.

[KDO2-lipid A biosynthesis, Raetz pathway, LpxL-LpxM type (module M00060, partly present)]
1. UDP-N-acetyl-alpha-D-glucosamine <=> UDP-3-O-(3-hydroxytetradecanoyl)-N-acetylglucosamine. (3R)-3-Hydroxytetradecanoyl-[acyl-carrier protein] + UDP-N-acetyl-alpha-D-glucosamine <=> Acyl-carrier protein + UDP-3-O-(3-hydroxytetradecanoyl)-N-acetylglucosamine (R04567, EC 2.3.1.129). Catalysed by UDP-N-acetylglucosamine acyltransferase: lpxA (CPE3_0093).
2. UDP-3-O-(3-hydroxytetradecanoyl)-N-acetylglucosamine <=> UDP-3-O-(3-hydroxytetradecanoyl)-D-glucosamine. UDP-3-O-(3-hydroxytetradecanoyl)-N-acetylglucosamine + H2O <=> UDP-3-O-(3-hydroxytetradecanoyl)-D-glucosamine + Acetate (R04587, EC 3.5.1.108). Catalysed by UDP-3-O-[3-hydroxymyristoyl] N-acetylglucosamine deacetylase: lpxC (CPE3_0091).
3. UDP-3-O-(3-hydroxytetradecanoyl)-D-glucosamine <=> UDP-2,3-bis(3-hydroxytetradecanoyl)glucosamine. UDP-3-O-(3-hydroxytetradecanoyl)-D-glucosamine + (3R)-3-Hydroxytetradecanoyl-[acyl-carrier protein] <=> UDP-2,3-bis(3-hydroxytetradecanoyl)glucosamine + Acyl-carrier protein (R04550, EC 2.3.1.191). Catalysed by UDP-3-O-[3-hydroxymyristoyl] glucosamine N-acyltransferase: lpxD (CPE3_0465).
4. UDP-2,3-bis(3-hydroxytetradecanoyl)glucosamine <=> Lipid X. Reaction R04549. No gene is listed for this step.
5. UDP-2,3-bis(3-hydroxytetradecanoyl)glucosamine + Lipid X <=> Lipid A disaccharide. UDP-2,3-bis(3-hydroxytetradecanoyl)glucosamine + Lipid X <=> UDP + Lipid A disaccharide (R04606, EC 2.4.1.182). Catalysed by lipid-A-disaccharide synthase: lpxB (CPE3_0764).
6. Lipid A disaccharide <=> 2,3,2'3'-Tetrakis(3-hydroxytetradecanoyl)-D-glucosaminyl-1,6-beta-D-glucosamine 1,4'-bisphosphate. ATP + Lipid A disaccharide <=> ADP + 2,3,2'3'-Tetrakis(3-hydroxytetradecanoyl)-D-glucosaminyl-1,6-beta-D-glucosamine 1,4'-bisphosphate (R04657, EC 2.7.1.130). Catalysed by tetraacyldisaccharide 4'-kinase: lpxK (CPE3_0221).
7. 2,3,2'3'-Tetrakis(3-hydroxytetradecanoyl)-D-glucosaminyl-1,6-beta-D-glucosamine 1,4'-bisphosphate <=> 3-Deoxy-D-manno-octulosonyl-lipid IV(A). 2,3,2'3'-Tetrakis(3-hydroxytetradecanoyl)-D-glucosaminyl-1,6-beta-D-glucosamine 1,4'-bisphosphate + CMP-3-deoxy-D-manno-octulosonate <=> 3-Deoxy-D-manno-octulosonyl-lipid IV(A) + CMP (R04658, EC 2.4.99.12). Catalysed by 3-deoxy-D-manno-octulosonic-acid transferase: gseA (CPE3_0589).
8. 3-Deoxy-D-manno-octulosonyl-lipid IV(A) <=> KDO2-lipid IVA. 3-Deoxy-D-manno-octulosonyl-lipid IV(A) + CMP-3-deoxy-D-manno-octulosonate <=> KDO2-lipid IVA + CMP (R05074, EC 2.4.99.13). Catalysed by 3-deoxy-D-manno-octulosonic-acid transferase: gseA.
9. KDO2-lipid IVA <=> Lauroyl-KDO2-lipid IV(A). Dodecanoyl-[acyl-carrier protein] + KDO2-lipid IVA <=> Lauroyl-KDO2-lipid IV(A) + Acyl-carrier protein (R05146, EC 2.3.1.241). Catalysed by Kdo2-lipid IVA lauroyltransferase/acyltransferase: CPE3_0640.
10. Lauroyl-KDO2-lipid IV(A) <=> KDO2-lipid A. Reaction R05075. No gene is listed for this step.

[Gluconeogenesis, oxaloacetate => fructose-6P (module M00003, partly present)]
1. Oxaloacetate <=> Phosphoenolpyruvate. GTP + Oxaloacetate <=> GDP + Phosphoenolpyruvate + CO2 (R00431, EC 4.1.1.32). Catalysed by phosphoenolpyruvate carboxykinase (GTP): pckA (CPE3_0875). Alternatively: ITP + Oxaloacetate <=> IDP + Phosphoenolpyruvate + CO2 (R00726, EC 4.1.1.32). Catalysed by phosphoenolpyruvate carboxykinase (GTP): pckA.
2. Phosphoenolpyruvate <=> 2-Phospho-D-glycerate. Reaction R00658 (eno), as in step 5 of module M00002.
3. 2-Phospho-D-glycerate <=> 3-Phospho-D-glycerate. Reaction R01518 (pgmA), as in step 4 of module M00002.
4. 3-Phospho-D-glycerate <=> 3-Phospho-D-glyceroyl phosphate. Reaction R01512 (pgk), as in step 3 of module M00002.
5. 3-Phospho-D-glyceroyl phosphate <=> D-Glyceraldehyde 3-phosphate. Reaction R01061 (gapA), as in step 2 of module M00002.
6. D-Glyceraldehyde 3-phosphate <=> Glycerone phosphate. Reaction R01015 (tpiA), as in step 1 of module M00002.
7. Glycerone phosphate + D-Glyceraldehyde 3-phosphate <=> D-Fructose 1,6-bisphosphate. Reaction R01068 (CPE3_0484), as in step 5 of module M00165.
8. D-Fructose 1,6-bisphosphate <=> D-Fructose 6-phosphate. Reaction R00762. No gene is listed for this step.

[C5 isoprenoid biosynthesis, non-mevalonate pathway (module M00096, partly present)]
1. D-Glyceraldehyde 3-phosphate + Pyruvate <=> 1-Deoxy-D-xylulose 5-phosphate. Pyruvate + D-Glyceraldehyde 3-phosphate <=> 1-Deoxy-D-xylulose 5-phosphate + CO2 (R05636, EC 2.2.1.7). Catalysed by 1-deoxy-D-xylulose-5-phosphate synthase: dxs (CPE3_0304).
2. 1-Deoxy-D-xylulose 5-phosphate <=> 2-C-Methyl-D-erythritol 4-phosphate. 2-C-Methyl-D-erythritol 4-phosphate + NADP+ <=> 1-Deoxy-D-xylulose 5-phosphate + NADPH + H+ (R05688, EC 1.1.1.267). Catalysed by 1-deoxy-D-xylulose-5-phosphate reductoisomerase: dxr (CPE3_0426).
3. 2-C-Methyl-D-erythritol 4-phosphate <=> 4-(Cytidine 5'-diphospho)-2-C-methyl-D-erythritol. 2-C-Methyl-D-erythritol 4-phosphate + CTP <=> 4-(Cytidine 5'-diphospho)-2-C-methyl-D-erythritol + Diphosphate (R05633, EC 2.7.7.60). Catalysed by 2-C-methyl-D-erythritol 4-phosphate cytidylyltransferase: ispD (CPE3_0168).
4. 4-(Cytidine 5'-diphospho)-2-C-methyl-D-erythritol <=> 2-Phospho-4-(cytidine 5'-diphospho)-2-C-methyl-D-erythritol. 4-(Cytidine 5'-diphospho)-2-C-methyl-D-erythritol + ATP <=> 2-Phospho-4-(cytidine 5'-diphospho)-2-C-methyl-D-erythritol + ADP (R05634, EC 2.7.1.148). Catalysed by 4-diphosphocytidyl-2-C-methyl-D-erythritol kinase: ispE (CPE3_0775).
5. 2-Phospho-4-(cytidine 5'-diphospho)-2-C-methyl-D-erythritol <=> 2-C-Methyl-D-erythritol 2,4-cyclodiphosphate. 2-Phospho-4-(cytidine 5'-diphospho)-2-C-methyl-D-erythritol <=> 2-C-Methyl-D-erythritol 2,4-cyclodiphosphate + CMP (R05637, EC 4.6.1.12). Catalysed by 2-C-methyl-D-erythritol 2,4-cyclodiphosphate synthase: ispF (CPE3_0201).
6. 2-C-Methyl-D-erythritol 2,4-cyclodiphosphate <=> 1-Hydroxy-2-methyl-2-butenyl 4-diphosphate. 2-C-Methyl-D-erythritol 2,4-cyclodiphosphate + 2 Reduced ferredoxin <=> 1-Hydroxy-2-methyl-2-butenyl 4-diphosphate + H2O + 2 Oxidized ferredoxin (R08689, EC 1.17.7.1). Catalysed by (E)-4-hydroxy-3-methylbut-2-enyl-diphosphate synthase: gcpE (CPE3_0407). Alternatively: 1-Hydroxy-2-methyl-2-butenyl 4-diphosphate + H2O + Oxidized flavodoxin <=> 2-C-Methyl-D-erythritol 2,4-cyclodiphosphate + Reduced flavodoxin (R10859, EC 1.17.7.3). Catalysed by (E)-4-hydroxy-3-methylbut-2-enyl-diphosphate synthase: gcpE.
7. 1-Hydroxy-2-methyl-2-butenyl 4-diphosphate <=> Isopentenyl diphosphate. 1-Hydroxy-2-methyl-2-butenyl 4-diphosphate + 2 Reduced ferredoxin + 2 H+ <=> Isopentenyl diphosphate + 2 Oxidized ferredoxin + H2O (R05884, EC 1.17.7.4). Catalysed by 4-hydroxy-3-methylbut-2-en-1-yl diphosphate reductase: ispH (CPE3_0714).
8. Isopentenyl diphosphate <=> Dimethylallyl diphosphate. Reaction R01123. No gene is listed for this step.

[Pimeloyl-ACP biosynthesis, BioC-BioH pathway, malonyl-ACP => pimeloyl-ACP (module M00572, partly present)]
1. Malonyl-[acyl-carrier protein] <=> Malonyl-[acp] methyl ester. Reaction R09543. No gene is listed for this step.
2. Malonyl-[acp] methyl ester <=> 3-Ketoglutaryl-[acp] methyl ester. Malonyl-[acp] methyl ester + Malonyl-[acyl-carrier protein] <=> 3-Ketoglutaryl-[acp] methyl ester + CO2 + Acyl-carrier protein (R10115, EC 2.3.1.179). Catalysed by 3-oxoacyl-[acyl-carrier-protein] synthase II: fabF.
3. 3-Ketoglutaryl-[acp] methyl ester <=> 3-Hydroxyglutaryl-[acp] methyl ester. 3-Ketoglutaryl-[acp] methyl ester + NADPH + H+ <=> 3-Hydroxyglutaryl-[acp] methyl ester + NADP+ (R10116, EC 1.1.1.100). Catalysed by 3-oxoacyl-[acyl-carrier protein] reductase: fabG, CPE3_0687.
4. 3-Hydroxyglutaryl-[acp] methyl ester <=> Enoylglutaryl-[acp] methyl ester. 3-Hydroxyglutaryl-[acp] methyl ester <=> Enoylglutaryl-[acp] methyl ester + H2O (R10117, EC 4.2.1.59). Catalysed by 3-hydroxyacyl-[acyl-carrier-protein] dehydratase: fabZ.
5. Enoylglutaryl-[acp] methyl ester <=> Glutaryl-[acp] methyl ester. Enoylglutaryl-[acp] methyl ester + NADPH + H+ <=> Glutaryl-[acp] methyl ester + NADP+ (R10118, EC 1.3.1.10). Catalysed by enoyl-[acyl-carrier protein] reductase I: CPE3_0378.
6. Glutaryl-[acp] methyl ester <=> 3-Ketopimeloyl-[acp] methyl ester. Glutaryl-[acp] methyl ester + Malonyl-[acyl-carrier protein] <=> 3-Ketopimeloyl-[acp] methyl ester + CO2 + Acyl-carrier protein (R10119, EC 2.3.1.179). Catalysed by 3-oxoacyl-[acyl-carrier-protein] synthase II: fabF.
7. 3-Ketopimeloyl-[acp] methyl ester <=> 3-Hydroxypimeloyl-[acp] methyl ester. 3-Ketopimeloyl-[acp] methyl ester + NADPH + H+ <=> 3-Hydroxypimeloyl-[acp] methyl ester + NADP+ (R10120, EC 1.1.1.100). Catalysed by 3-oxoacyl-[acyl-carrier protein] reductase: fabG, CPE3_0687.
8. 3-Hydroxypimeloyl-[acp] methyl ester <=> Enoylpimeloyl-[acp] methyl ester. 3-Hydroxypimeloyl-[acp] methyl ester <=> Enoylpimeloyl-[acp] methyl ester + H2O (R10121, EC 4.2.1.59). Catalysed by 3-hydroxyacyl-[acyl-carrier-protein] dehydratase: fabZ.
9. Enoylpimeloyl-[acp] methyl ester <=> Pimeloyl-[acyl-carrier protein] methyl ester. Enoylpimeloyl-[acp] methyl ester + NADPH + H+ <=> Pimeloyl-[acyl-carrier protein] methyl ester + NADP+ (R10122, EC 1.3.1.10). Catalysed by enoyl-[acyl-carrier protein] reductase I: CPE3_0378.
10. Pimeloyl-[acyl-carrier protein] methyl ester <=> Pimeloyl-[acyl-carrier protein]. Reaction R09725. No gene is listed for this step.

[Heme biosynthesis, bacteria, glutamyl-tRNA => coproporphyrin III => heme (module M00926, partly present)]
1. L-Glutamyl-tRNA(Glu) <=> (S)-4-Amino-5-oxopentanoate. Reaction R04109 (hemA), as in step 2 of module M00121.
2. (S)-4-Amino-5-oxopentanoate <=> 5-Aminolevulinate. Reaction R02272 (hemL), as in step 3 of module M00121.
3. 5-Aminolevulinate <=> Porphobilinogen. Reaction R00036 (hemB), as in step 4 of module M00121.
4. Porphobilinogen <=> Hydroxymethylbilane. Reaction R00084 (hemC), as in step 5 of module M00121.
5. Hydroxymethylbilane <=> Uroporphyrinogen III. Reaction R03165 (hemD), as in step 6 of module M00121.
6. Uroporphyrinogen III <=> Coproporphyrinogen III. Reaction R03197 (hemE), as in step 7 of module M00121.
7. Coproporphyrinogen III <=> Coproporphyrin III. Coproporphyrinogen III + 3 Oxygen <=> Coproporphyrin III + 3 Hydrogen peroxide (R04178, EC 1.3.3.15). Catalysed by protoporphyrinogen/coproporphyrinogen III oxidase: hemG.
8. Coproporphyrin III <=> Fe-coproporphyrin III. Fe-coproporphyrin III + 2 H+ <=> Coproporphyrin III + Fe2+ (R11329, EC 4.99.1.9). Catalysed by protoporphyrin/coproporphyrin ferrochelatase: hemH.
9. Fe-coproporphyrin III <=> Heme. Reaction R11522. No gene is listed for this step.

[Lysine biosynthesis, DAP aminotransferase pathway, aspartate => lysine (module M00527, partly present)]
1. L-Aspartate <=> 4-Phospho-L-aspartate. ATP + L-Aspartate <=> ADP + 4-Phospho-L-aspartate (R00480, EC 2.7.2.4). Catalysed by aspartate kinase: lysC (CPE3_0684).
2. 4-Phospho-L-aspartate <=> L-Aspartate 4-semialdehyde. L-Aspartate 4-semialdehyde + Orthophosphate + NADP+ <=> 4-Phospho-L-aspartate + NADPH + H+ (R02291, EC 1.2.1.11). Catalysed by aspartate-semialdehyde dehydrogenase: asd (CPE3_0685).
3. L-Aspartate 4-semialdehyde <=> (2S,4S)-4-Hydroxy-2,3,4,5-tetrahydrodipicolinate. L-Aspartate 4-semialdehyde + Pyruvate <=> (2S,4S)-4-Hydroxy-2,3,4,5-tetrahydrodipicolinate + H2O (R10147, EC 4.3.3.7). Catalysed by 4-hydroxy-tetrahydrodipicolinate synthase: dapA (CPE3_0683).
4. (2S,4S)-4-Hydroxy-2,3,4,5-tetrahydrodipicolinate <=> 2,3,4,5-Tetrahydrodipicolinate. 2,3,4,5-Tetrahydrodipicolinate + NAD+ + H2O <=> (2S,4S)-4-Hydroxy-2,3,4,5-tetrahydrodipicolinate + NADH + H+ (R04198, EC 1.17.1.8). Catalysed by 4-hydroxy-tetrahydrodipicolinate reductase: dapB (CPE3_0686). Alternatively: 2,3,4,5-Tetrahydrodipicolinate + NADP+ + H2O <=> (2S,4S)-4-Hydroxy-2,3,4,5-tetrahydrodipicolinate + NADPH + H+ (R04199, EC 1.17.1.8). Catalysed by 4-hydroxy-tetrahydrodipicolinate reductase: dapB.
5. 2,3,4,5-Tetrahydrodipicolinate <=> LL-2,6-Diaminoheptanedioate. LL-2,6-Diaminoheptanedioate + 2-Oxoglutarate <=> 2,3,4,5-Tetrahydrodipicolinate + L-Glutamate + H2O (R07613, EC 2.6.1.83). Catalysed by LL-diaminopimelate aminotransferase: CPE3_0254.
6. LL-2,6-Diaminoheptanedioate <=> meso-2,6-Diaminoheptanedioate (R02735, EC 5.1.1.7). Catalysed by diaminopimelate epimerase: dapF (CPE3_0231).
7. meso-2,6-Diaminoheptanedioate <=> L-Lysine. Reaction R00451. No gene is listed for this step.

[UDP-MurNAc biosynthesis, Fru-6P => UDP-MurNAc (module M00995, partly present)]
1. D-Fructose 6-phosphate <=> D-Glucosamine 6-phosphate. Reaction R00768 (glmS), as in step 1 of module M00909.
2. D-Glucosamine 6-phosphate <=> alpha-D-Glucosamine 1-phosphate. Reaction R02060 (glmM), as in step 2 of module M00909.
3. alpha-D-Glucosamine 1-phosphate <=> N-Acetyl-alpha-D-glucosamine 1-phosphate. Reaction R05332 (glmU), as in step 3 of module M00909.
4. N-Acetyl-alpha-D-glucosamine 1-phosphate <=> UDP-N-acetyl-alpha-D-glucosamine. Reaction R00416 (CPE3_0870), as in step 4 of module M00909.
5. UDP-N-acetyl-alpha-D-glucosamine <=> UDP-N-acetyl-3-(1-carboxyvinyl)-D-glucosamine. Phosphoenolpyruvate + UDP-N-acetyl-alpha-D-glucosamine <=> UDP-N-acetyl-3-(1-carboxyvinyl)-D-glucosamine + Orthophosphate (R00660, EC 2.5.1.7). Catalysed by UDP-N-acetylglucosamine 1-carboxyvinyltransferase: murA (CPE3_0176).
6. UDP-N-acetyl-3-(1-carboxyvinyl)-D-glucosamine <=> UDP-N-acetylmuramate. UDP-N-acetylmuramate + NAD+ <=> UDP-N-acetyl-3-(1-carboxyvinyl)-D-glucosamine + NADH + H+ (R03191, EC 1.3.1.98). Catalysed by UDP-N-acetylmuramate dehydrogenase: murB (CPE3_0745). Alternatively: UDP-N-acetylmuramate + NADP+ <=> UDP-N-acetyl-3-(1-carboxyvinyl)-D-glucosamine + NADPH + H+ (R03192, EC 1.3.1.98). Catalysed by UDP-N-acetylmuramate dehydrogenase: murB.

[Pyrimidine deoxyribonucleotide biosynthesis, UDP => dTTP (module M00938, partly present)]
1. UDP <=> dUDP. Reaction R02018 (nrdA, nrdB), as in step 7 of module M00053.
2. dUDP <=> dUTP. Reaction R02331 (ndk), as in step 8 of module M00053.
3. dUTP <=> dUMP. dUTP + H2O <=> dUMP + Diphosphate (R02100, EC 3.6.1.23). Catalysed by dUTP diphosphatase: dut (CPE3_0338).
4. dUMP <=> dTMP. Reaction R02101 or R06613. No gene is listed for this step.
5. dTMP <=> dTDP. ATP + dTMP <=> ADP + dTDP (R02094, EC 2.7.4.9). Catalysed by dTMP kinase: tmk (CPE3_0494).
6. dTDP <=> dTTP. ATP + dTDP <=> ADP + dTTP (R02093, EC 2.7.4.6). Catalysed by nucleoside-diphosphate kinase: ndk.

[Adenine ribonucleotide degradation, AMP => Urate (module M00958, partly present)]
1. AMP <=> IMP. Reaction R00181. No gene is listed for this step.
2. IMP <=> Inosine. IMP + H2O <=> Inosine + Orthophosphate (R01126, EC 3.1.3.5). Catalysed by 5'/3'-nucleotidase: surE (CPE3_0506).
3. From the substrate of step 1: AMP <=> Adenosine. AMP + H2O <=> Adenosine + Orthophosphate (R00183, EC 3.1.3.5). Catalysed by 5'/3'-nucleotidase: surE.
4. Adenosine <=> Inosine. Adenosine + H2O <=> Inosine + Ammonia (R01560, EC 3.5.4.4). Catalysed by purine-nucleoside/S-methyl-5'-thioadenosine phosphorylase / adenosine deaminase: CPE3_0406.
5. Inosine <=> Hypoxanthine. Inosine + Orthophosphate <=> Hypoxanthine + alpha-D-Ribose 1-phosphate (R01863, EC 2.4.2.1). Catalysed by purine-nucleoside/S-methyl-5'-thioadenosine phosphorylase / adenosine deaminase: CPE3_0406.
6. Hypoxanthine <=> Xanthine. Reaction R01768 or R01769. No gene is listed for this step.
7. Xanthine <=> Urate. Reaction R02103 or R02107. No gene is listed for this step.

[C10-C20 isoprenoid biosynthesis, bacteria (module M00364, partly present)]
1. Dimethylallyl diphosphate + Isopentenyl diphosphate <=> Geranyl diphosphate. Dimethylallyl diphosphate + Isopentenyl diphosphate <=> Diphosphate + Geranyl diphosphate (R01658, EC 2.5.1.1). Catalysed by geranylgeranyl diphosphate synthase, type II: ispA (CPE3_0966).
2. Geranyl diphosphate + Isopentenyl diphosphate <=> trans,trans-Farnesyl diphosphate. Geranyl diphosphate + Isopentenyl diphosphate <=> Diphosphate + trans,trans-Farnesyl diphosphate (R02003, EC 2.5.1.10). Catalysed by geranylgeranyl diphosphate synthase, type II: ispA.
3. trans,trans-Farnesyl diphosphate + Isopentenyl diphosphate <=> Geranylgeranyl diphosphate. trans,trans-Farnesyl diphosphate + Isopentenyl diphosphate <=> Diphosphate + Geranylgeranyl diphosphate (R02061, EC 2.5.1.29). Catalysed by geranylgeranyl diphosphate synthase, type II: ispA.

[CMP-KDO biosynthesis, ribulose-5P => CMP-KDO (module M00063, partly present)]
1. D-Ribulose 5-phosphate <=> D-Arabinose 5-phosphate. D-Arabinose 5-phosphate <=> D-Ribulose 5-phosphate (R01530, EC 5.3.1.13). Catalysed by arabinose-5-phosphate isomerase: CPE3_0224.
2. D-Arabinose 5-phosphate <=> 3-Deoxy-D-manno-octulosonate 8-phosphate. 3-Deoxy-D-manno-octulosonate 8-phosphate + Orthophosphate <=> Phosphoenolpyruvate + D-Arabinose 5-phosphate + H2O (R03254, EC 2.5.1.55). Catalysed by 2-dehydro-3-deoxyphosphooctonate aldolase (KDO 8-P synthase): kdsA (CPE3_0022).
3. 3-Deoxy-D-manno-octulosonate 8-phosphate <=> 3-Deoxy-D-manno-octulosonate. Reaction R03350. No gene is listed for this step.
4. 3-Deoxy-D-manno-octulosonate <=> CMP-3-deoxy-D-manno-octulosonate. CTP + 3-Deoxy-D-manno-octulosonate <=> Diphosphate + CMP-3-deoxy-D-manno-octulosonate (R03351, EC 2.7.7.38). Catalysed by 3-deoxy-manno-octulosonate cytidylyltransferase (CMP-KDO synthetase): kdsB (CPE3_0529).

[C1-unit interconversion, prokaryotes (module M00140, partly present)]
1. Tetrahydrofolate <=> 5,10-Methylenetetrahydrofolate. 5,10-Methylenetetrahydrofolate + Glycine + H2O <=> Tetrahydrofolate + L-Serine (R00945, EC 2.1.2.1). Catalysed by glycine hydroxymethyltransferase: glyA (CPE3_0229).
2. 5,10-Methylenetetrahydrofolate <=> 5,10-Methenyltetrahydrofolate. 5,10-Methylenetetrahydrofolate + NADP+ <=> 5,10-Methenyltetrahydrofolate + NADPH (R01220, EC 1.5.1.5). Catalysed by methylenetetrahydrofolate dehydrogenase (NADP+) / methenyltetrahydrofolate cyclohydrolase: folD (CPE3_0433).
3. 5,10-Methenyltetrahydrofolate <=> 10-Formyltetrahydrofolate. 5,10-Methenyltetrahydrofolate + H2O <=> 10-Formyltetrahydrofolate + H+ (R01655, EC 3.5.4.9). Catalysed by methylenetetrahydrofolate dehydrogenase (NADP+) / methenyltetrahydrofolate cyclohydrolase: folD.
4. 10-Formyltetrahydrofolate <=> Tetrahydrofolate. Reaction R00943. No gene is listed for this step.

[Adenine ribonucleotide biosynthesis, IMP => ADP,ATP (module M00049, partly present)]
1. IMP <=> N6-(1,2-Dicarboxyethyl)-AMP. Reaction R01135. No gene is listed for this step.
2. N6-(1,2-Dicarboxyethyl)-AMP <=> AMP. Reaction R01083. No gene is listed for this step.
3. AMP <=> ADP. ATP + AMP <=> 2 ADP (R00127, EC 2.7.4.3). Catalysed by adenylate kinase: adk (CPE3_0521), adk_1 (CPE3_0720).
4. ADP <=> ATP. ATP + NDP <=> ADP + Nucleoside triphosphate (R00331, EC 2.7.4.6). Catalysed by nucleoside-diphosphate kinase: ndk.

[Triacylglycerol biosynthesis (module M00089, partly present)]
1. sn-Glycerol 3-phosphate <=> 1-Acyl-sn-glycerol 3-phosphate. sn-Glycerol 3-phosphate + Acyl-CoA <=> 1-Acyl-sn-glycerol 3-phosphate + CoA (R00851, EC 2.3.1.15). Catalysed by glycerol-3-phosphate O-acyltransferase: CPE3_0771.
2. 1-Acyl-sn-glycerol 3-phosphate <=> Phosphatidate. Phosphatidate + CoA <=> 1-Acyl-sn-glycerol 3-phosphate + Acyl-CoA (R02241, EC 2.3.1.51). Catalysed by 1-acyl-sn-glycerol-3-phosphate acyltransferase: CPE3_0178, CPE3_0803.
3. Phosphatidate <=> 1,2-Diacyl-sn-glycerol. Reaction R02239. No gene is listed for this step.
4. 1,2-Diacyl-sn-glycerol <=> Triacylglycerol. Reaction R02251. No gene is listed for this step.

[Lipoic acid biosynthesis, plants and bacteria, octanoyl-ACP => dihydrolipoyl-E2/H (module M00881, partly present)]
1. Octanoyl-[acp] <=> [Lipoyl-carrier protein E2]-N6-octanoyl-L-lysine. Reaction R12427. No gene is listed for this step.
2. [Lipoyl-carrier protein E2]-N6-octanoyl-L-lysine <=> Enzyme N6-(dihydrolipoyl)lysine. [Lipoyl-carrier protein E2]-N6-octanoyl-L-lysine + [Fe-S] cluster scaffold protein carrying a [4Fe-4S]2+ cluster + 2 S-Adenosyl-L-methionine + 2 Reduced [2Fe-2S] ferredoxin + 8 H+ <=> Enzyme N6-(dihydrolipoyl)lysine + [Fe-S] cluster scaffold protein + 2 Hydrogen sulfide + 4 Fe2+ + 2 L-Methionine + 2 5'-Deoxyadenosine + 2 Oxidized [2Fe-2S] ferredoxin (R12423, EC 2.8.1.8). Catalysed by lipoyl synthase: lipA (CPE3_0894).
3. From the substrate of step 1: Octanoyl-[acp] <=> [Glycine cleavage system H]-N6-octanoyl-L-lysine. Reaction R12428. No gene is listed for this step.
4. [Glycine cleavage system H]-N6-octanoyl-L-lysine <=> Dihydrolipoylprotein. [Glycine cleavage system H]-N6-octanoyl-L-lysine + [Fe-S] cluster scaffold protein carrying a [4Fe-4S]2+ cluster + 2 S-Adenosyl-L-methionine + 2 Reduced [2Fe-2S] ferredoxin + 8 H+ <=> Dihydrolipoylprotein + [Fe-S] cluster scaffold protein + 2 Hydrogen sulfide + 4 Fe2+ + 2 L-Methionine + 2 5'-Deoxyadenosine + 2 Oxidized [2Fe-2S] ferredoxin (R12424, EC 2.8.1.8). Catalysed by lipoyl synthase: lipA.

[Guanine ribonucleotide degradation, GMP => Urate (module M00959, partly present)]
1. GMP <=> Guanosine. GMP + H2O <=> Guanosine + Orthophosphate (R01227, EC 3.1.3.5). Catalysed by 5'/3'-nucleotidase: surE.
2. Guanosine <=> Guanine. Guanosine + Orthophosphate <=> Guanine + alpha-D-Ribose 1-phosphate (R02147, EC 2.4.2.1). Catalysed by purine-nucleoside/S-methyl-5'-thioadenosine phosphorylase / adenosine deaminase: CPE3_0406.
3. Guanine <=> Xanthine. Reaction R01676. No gene is listed for this step.
4. Xanthine <=> Urate. Reaction R02103 or R02107. No gene is listed for this step.

[Further reactions]
* 5'-Methylthioadenosine <=> S-Methyl-5-thio-D-ribose 1-phosphate. 5'-Methylthioadenosine + Orthophosphate <=> Adenine + S-Methyl-5-thio-D-ribose 1-phosphate (R01402, EC 2.4.2.28). Catalysed by purine-nucleoside/S-methyl-5'-thioadenosine phosphorylase / adenosine deaminase: CPE3_0406.
* trans-Anhydromevalonate 5-phosphate <=> Isopentenyl phosphate. trans-Anhydromevalonate 5-phosphate <=> Isopentenyl phosphate + CO2 (R12895, EC 4.1.1.126). Catalysed by flavin prenyltransferase: ubiD (CPE3_0502).
* D-Fructose 6-phosphate <=> D-Fructose 1,6-bisphosphate. ATP + D-Fructose 6-phosphate <=> ADP + D-Fructose 1,6-bisphosphate (R00756, EC 2.7.1.11). Catalysed by 6-phosphofructokinase 1: CPE3_0584.
* Glycine <=> Ammonia. Glycine + Tetrahydrofolate + NAD+ <=> 5,10-Methylenetetrahydrofolate + Ammonia + CO2 + NADH + H+ (R01221, EC 1.4.1.27). Catalysed by dihydrolipoyl dehydrogenase: lpdA; glycine cleavage system H protein: CPE3_0350.
* Demethylmenaquinol <=> Menaquinol. Demethylmenaquinol + S-Adenosyl-L-methionine <=> Menaquinol + S-Adenosyl-L-homocysteine (R09736, EC 2.1.1.163). Catalysed by demethylmenaquinone methyltransferase / 2-methoxy-6-polyprenyl-1,4-benzoquinol methylase: ubiE (CPE3_0234).
* 4-Hydroxybenzoate + all-trans-Polyprenyl diphosphate <=> 4-Hydroxy-3-polyprenylbenzoate. all-trans-Polyprenyl diphosphate + 4-Hydroxybenzoate <=> 4-Hydroxy-3-polyprenylbenzoate + Diphosphate (R05000, EC 2.5.1.39). Catalysed by 4-hydroxybenzoate polyprenyltransferase: ubiA (CPE3_0501).
* 4-Hydroxy-3-polyprenylbenzoate <=> 2-Polyprenylphenol. 2-Polyprenylphenol + CO2 <=> 4-Hydroxy-3-polyprenylbenzoate (R04985, EC 4.1.1.98). Catalysed by flavin prenyltransferase: ubiD.
* 2-Methoxy-6-all-trans-polyprenyl-1,4-benzoquinol <=> 5-Methoxy-2-methyl-3-(all-trans-polyprenyl)benzene-1,4-diol. S-Adenosyl-L-methionine + 2-Methoxy-6-all-trans-polyprenyl-1,4-benzoquinol <=> S-Adenosyl-L-homocysteine + 5-Methoxy-2-methyl-3-(all-trans-polyprenyl)benzene-1,4-diol (R09737, EC 2.1.1.201). Catalysed by demethylmenaquinone methyltransferase / 2-methoxy-6-polyprenyl-1,4-benzoquinol methylase: ubiE.
* 2,5-Diamino-6-(5-phospho-D-ribosylamino)pyrimidin-4(3H)-one <=> Dihydroneopterin phosphate. 2,5-Diamino-6-(5-phospho-D-ribosylamino)pyrimidin-4(3H)-one <=> Dihydroneopterin phosphate + H2O (R11072, EC 4.2.1.160). Catalysed by 2,5-diamino-6-(5-phospho-D-ribosylamino)pyrimidin-4(3H)-one isomerase/dehydratase: trpF (CPE3_0675).
* 3-Hydroxy-L-kynurenine <=> 3-Hydroxyanthranilate. 3-Hydroxy-L-kynurenine + H2O <=> 3-Hydroxyanthranilate + L-Alanine (R02668, EC 3.7.1.3). Catalysed by kynureninase: kynU (CPE3_0672).
* 4-Methyl-2-oxopentanoate + Thiamin diphosphate <=> 3-Methyl-1-hydroxybutyl-ThPP + CO2 (R07601, EC 1.2.4.4). Catalysed by 2-oxoisovalerate dehydrogenase E1 component: CPE3_0322.
* 3-Methyl-1-hydroxybutyl-ThPP + Enzyme N6-(lipoyl)lysine <=> [Dihydrolipoyllysine-residue (2-methylpropanoyl)transferase] S-(3-methylbutanoyl)dihydrolipoyllysine + Thiamin diphosphate (R07602, EC 1.2.4.4). Catalysed by 2-oxoisovalerate dehydrogenase E1 component: CPE3_0322.
* D-Mannose 6-phosphate <=> D-Mannose 1-phosphate (R01818, EC 5.4.2.8). Catalysed by phosphomannomutase: CPE3_0335.
* Oxaloacetate <=> L-Aspartate. L-Aspartate + 2-Oxoglutarate <=> Oxaloacetate + L-Glutamate (R00355, EC 2.6.1.1). Catalysed by aspartate aminotransferase: CPE3_0006.
* Anthraniloyl-CoA <=> 2-Methylquinolin-4-ol. Anthraniloyl-CoA + 2 Malonyl-CoA <=> 2-Methylquinolin-4-ol + 3 CO2 + 3 CoA (R12049, EC 2.3.1.-). Catalysed by acyl carrier protein: acpP (CPE3_0472).
* Indoleglycerol phosphate <=> Indole. Indoleglycerol phosphate <=> Indole + D-Glyceraldehyde 3-phosphate (R02340, EC 4.2.1.20). Catalysed by tryptophan synthase alpha chain: trpA (CPE3_0673); tryptophan synthase beta chain: trpB (CPE3_0674).
* Orotate + 5-Phospho-alpha-D-ribose 1-diphosphate <=> Orotidine 5'-phosphate. Orotidine 5'-phosphate + Diphosphate <=> Orotate + 5-Phospho-alpha-D-ribose 1-diphosphate (R01870, EC 2.4.2.10). Catalysed by orotate phosphoribosyltransferase: pyrE (CPE3_0137).
* Starch <=> Maltodextrin. Starch + n H2O <=> (n+1) Maltodextrin (R11261, EC 3.2.1.68). Catalysed by isoamylase: CPE3_0395.
* 3-[(1-Carboxyvinyl)oxy]benzoate <=> 6-Amino-6-deoxyfutalosine. S-Adenosyl-L-methionine + 3-[(1-Carboxyvinyl)oxy]benzoate + H2O <=> 6-Amino-6-deoxyfutalosine + L-Methionine + HCO3- (R10667, EC 2.5.1.120). Catalysed by aminodeoxyfutalosine synthase: CPE3_0236.
* Dehypoxanthine futalosine <=> Cyclic dehypoxanthine futalosine. Dehypoxanthine futalosine + S-Adenosyl-L-methionine <=> Cyclic dehypoxanthine futalosine + 5'-Deoxyadenosine + L-Methionine (R08588, EC 1.21.98.1). Catalysed by cyclic dehypoxanthinyl futalosine synthase: CPE3_0812.
* Anthranilate <=> N-(5-Phospho-D-ribosyl)anthranilate. N-(5-Phospho-D-ribosyl)anthranilate + Diphosphate <=> Anthranilate + 5-Phospho-alpha-D-ribose 1-diphosphate (R01073, EC 2.4.2.18). Catalysed by anthranilate phosphoribosyltransferase: trpD (CPE3_0677).
* 1-(2-Carboxyphenylamino)-1-deoxy-D-ribulose 5-phosphate <=> Indoleglycerol phosphate. 1-(2-Carboxyphenylamino)-1-deoxy-D-ribulose 5-phosphate <=> Indoleglycerol phosphate + CO2 + H2O (R03508, EC 4.1.1.48). Catalysed by indole-3-glycerol phosphate synthase: trpC (CPE3_0676).
* Indoleglycerol phosphate <=> L-Tryptophan. L-Serine + Indoleglycerol phosphate <=> L-Tryptophan + D-Glyceraldehyde 3-phosphate + H2O (R02722, EC 4.2.1.20). Catalysed by tryptophan synthase alpha chain: trpA; tryptophan synthase beta chain: trpB.
* (2R)-3-Sulfolactate <=> 3-Sulfopyruvate. (2R)-3-Sulfolactate + NAD+ <=> 3-Sulfopyruvate + NADH + H+ (R07136, EC 1.1.1.37). Catalysed by malate dehydrogenase: mdhC.
